One subsystem of RA1 (SystemsBioinformatics/pub-data), a genome-scale metabolic model of Pseudomonas putida KT2440: 6 reactions and 10 genes.

- H2O + NAD+ + Salicylaldehyde ⇌ NADH + H+ + Salicylate in the system. salicylaldehyde:NAD+ oxidoreductase (EC 1.2.1.65, 1.2.1.-), encoded by PP_3357.
- NADH + Oxygen + H+ + 3-Methylsalicylate ⇌ H2O + NAD+ + CO2 + 2,3-Dihydroxytoluene in the system. salicylate,NADH:oxygen oxidoreductase (1-hydroxylating,decarboxylating) (EC 1.14.13.1), encoded by PP_3199.
- NAD+ + 1-Hydroxymethylnaphthalene ⇌ NADH + H+ + 1-Naphthaldehyde in the system. 1-hydroxymethylnaphthalene:NAD+ oxidoreductase (EC 1.1.1.1), encoded by PP_1616 or PP_3839 or PP_5210 or PP_2803 or PP_2682 or PP_2049 or PP_2426 or PP_4760.
- NAD+ + (2-Naphthyl)methanol ⇌ NADH + H+ + 2-Naphthaldehyde in the system. (2-naphthyl)methanol:NAD+ oxidoreductase (EC 1.1.1.1), encoded by PP_1616 or PP_3839 or PP_5210 or PP_2803 or PP_2682 or PP_2049 or PP_2426 or PP_4760.
- NADH + Oxygen + H+ + 4-Hydroxymethylsalicylate ⇌ H2O + NAD+ + CO2 + 4-Hydroxymethylcatechol in the system. salicylate,NADH:oxygen oxidoreductase (1-hydroxylating,decarboxylating) (EC 1.14.13.1), encoded by PP_3199.
- NADH + Oxygen + H+ + 4-Methylsalicylate ⇌ H2O + NAD+ + CO2 + 4-Methylcatechol in the system. salicylate,NADH:oxygen oxidoreductase (1-hydroxylating,decarboxylating) (EC 1.14.13.1), encoded by PP_3199.

Subsystem: Naphthalene degradation